BiGGr 562_29139: Cofactor and Prosthetic Group Metabolism
Organism: Escherichia coli (genome 562.29139)
5 reactions and 7 genes.
The model file names no subsystems; reactions are grouped by the subsystem or pathway that their identifiers have in BiGG, VMH, KEGG or MetaCyc, so a group may be only a fragment of its pathway.

1. riboflavin synthase
   5-amino-6-(D-ribitylamino)uracil + (2S)-2-hydroxy-3-oxobutyl phosphate(2-) -> 6,7-dimethyl-8-(1-D-ribityl)lumazine + 2 water + hydrogenphosphate  (cytosol)
   Genes: MJBMFKBN_04490

2. pyridoxal kinase
   ATP(4-) + pyridoxal -> ADP(3-) + hydron + pyridoxal 5'-phosphate(2-)  (cytosol)
   Genes: MJBMFKBN_02275 or MJBMFKBN_03132

3. superoxide dismutase
   2 hydron + 2 superoxide -> hydrogen peroxide + dioxygen  (cytosol)
   Genes: MJBMFKBN_00650 or MJBMFKBN_03113

4. hydroxyethylthiazole kinase
   5-(2-hydroxyethyl)-4-methylthiazole + ATP(4-) -> 4-methyl-5-(2-phosphonatooxyethyl)thiazole(2-) + ADP(3-) + hydron  (cytosol)
   Genes: MJBMFKBN_02584

5. phosphopantothenate-cysteine ligase
   (R)-4'-phosphonatopantothenate(3-) + CTP(4-) + L-cysteine zwitterion -> N-[(R)-4-phosphonatopantothenoyl]-L-cysteinate(3-) + cytidine 5'-monophosphate(2-) + hydron + diphosphate(3-)  (cytosol)
   Genes: MJBMFKBN_00941

Genes: MJBMFKBN_04490, MJBMFKBN_02275, MJBMFKBN_03132, MJBMFKBN_02584, MJBMFKBN_00941, MJBMFKBN_00650, MJBMFKBN_03113